# Biosynthesis of cofactors - Cronobacter sakazakii Sp291 (part 2 of 2)
KEGG pathway csz01240
Organism: Cronobacter sakazakii Sp291 (Prokaryotes > Bacteria > Enterobacteria > Cronobacter)
Projected from a reference pathway through KEGG orthologs, so not all of it need apply to this organism.

Tetrahydrofolate biosynthesis, GTP => THF (module M00126, complete in this genome):
(11) Dihydropteroate => Dihydrofolate. ATP + Dihydropteroate + L-Glutamate <=> ADP + Orthophosphate + Dihydrofolate (R02237, EC 6.3.2.12, 6.3.2.17). Catalysed by dihydrofolate synthase / folylpolyglutamate synthase: CSSP291_04570.
(12) Dihydrofolate <=> Tetrahydrofolate. Tetrahydrofolate + NAD+ <=> Dihydrofolate + NADH + H+ (R00936, EC 1.5.1.3). Catalysed by dihydrofolate reductase: folA (CSSP291_15235). Alternatively: Tetrahydrofolate + NADP+ <=> Dihydrofolate + NADPH + H+ (R00939, EC 1.5.1.3). Catalysed by dihydrofolate reductase: folA.

Pyridoxal phosphate biosynthesis, erythrose-4P => pyridoxal-P (module M00124, complete in this genome):
(1) D-Erythrose 4-phosphate <=> 4-Phospho-D-erythronate. D-Erythrose 4-phosphate + NAD+ + H2O <=> 4-Phospho-D-erythronate + NADH + H+ (R01825, EC 1.2.1.72). Catalysed by D-erythrose 4-phosphate dehydrogenase: CSSP291_02095.
(2) 4-Phospho-D-erythronate <=> 2-Oxo-3-hydroxy-4-phosphobutanoate. 4-Phospho-D-erythronate + NAD+ <=> 2-Oxo-3-hydroxy-4-phosphobutanoate + NADH + H+ (R04210, EC 1.1.1.290). Catalysed by erythronate-4-phosphate dehydrogenase: CSSP291_04545.
(3) 2-Oxo-3-hydroxy-4-phosphobutanoate <=> O-Phospho-4-hydroxy-L-threonine. O-Phospho-4-hydroxy-L-threonine + 2-Oxoglutarate <=> 2-Oxo-3-hydroxy-4-phosphobutanoate + L-Glutamate (R05085, EC 2.6.1.52). Catalysed by phosphoserine aminotransferase: CSSP291_11365.
(4) O-Phospho-4-hydroxy-L-threonine => 2-Amino-3-oxo-4-phosphonooxybutyrate. O-Phospho-4-hydroxy-L-threonine + NAD+ <=> 2-Amino-3-oxo-4-phosphonooxybutyrate + NADH + H+ (R05681, EC 1.1.1.262). Catalysed by 4-hydroxythreonine-4-phosphate dehydrogenase: pdxA (CSSP291_15215).
(5) 2-Amino-3-oxo-4-phosphonooxybutyrate => 3-Amino-2-oxopropyl phosphate. 2-Amino-3-oxo-4-phosphonooxybutyrate <=> 3-Amino-2-oxopropyl phosphate + CO2 (R07406, EC 1.1.1.262). Catalysed by 4-hydroxythreonine-4-phosphate dehydrogenase: pdxA.
(6) 3-Amino-2-oxopropyl phosphate => Pyridoxine phosphate. 3-Amino-2-oxopropyl phosphate + 1-Deoxy-D-xylulose 5-phosphate <=> Pyridoxine phosphate + Orthophosphate + 2 H2O (R05838, EC 2.6.99.2). Catalysed by pyridoxine 5-phosphate synthase: CSSP291_03430.
(7) Pyridoxine phosphate => Pyridoxal phosphate. Pyridoxine phosphate + Oxygen <=> Hydrogen peroxide + Pyridoxal phosphate (R00278, EC 1.4.3.5). Catalysed by pyridoxamine 5'-phosphate oxidase: CSSP291_09500.

De novo pyrimidine biosynthesis, glutamine (+ PRPP) => UMP (module M00051, complete in this genome):
(1) L-Glutamine => Carbamoyl phosphate. 2 ATP + L-Glutamine + HCO3- + H2O <=> 2 ADP + Orthophosphate + L-Glutamate + Carbamoyl phosphate (R00575, EC 6.3.5.5). Catalysed by carbamoyl-phosphate synthase large subunit: carB (CSSP291_15265); carbamoyl-phosphate synthase small subunit: CSSP291_15270.
(2) Carbamoyl phosphate => N-Carbamoyl-L-aspartate. Carbamoyl phosphate + L-Aspartate <=> Orthophosphate + N-Carbamoyl-L-aspartate (R01397, EC 2.1.3.2). Catalysed by aspartate carbamoyltransferase catalytic subunit: pyrB (CSSP291_16160); aspartate carbamoyltransferase regulatory subunit: CSSP291_16165.
(3) N-Carbamoyl-L-aspartate => (S)-Dihydroorotate. (S)-Dihydroorotate + H2O <=> N-Carbamoyl-L-aspartate (R01993, EC 3.5.2.3). Catalysed by dihydroorotase: CSSP291_01165, CSSP291_10825.
(4) (S)-Dihydroorotate => Orotate. (S)-Dihydroorotate + Quinone <=> Orotate + Hydroquinone (R01868, EC 1.3.5.2). Catalysed by dihydroorotate dehydrogenase: CSSP291_11200.
(5) Orotate + 5-Phospho-alpha-D-ribose 1-diphosphate => Orotidine 5'-phosphate. Orotidine 5'-phosphate + Diphosphate <=> Orotate + 5-Phospho-alpha-D-ribose 1-diphosphate (R01870, EC 2.4.2.10). Catalysed by orotate phosphoribosyltransferase: pyrE (CSSP291_18935).
(6) Orotidine 5'-phosphate => UMP. Orotidine 5'-phosphate <=> UMP + CO2 (R00965, EC 4.1.1.23). Catalysed by orotidine-5'-phosphate decarboxylase: CSSP291_07625.

Pyrimidine ribonucleotide biosynthesis, UMP => UDP/UTP,CDP/CTP (module M00052, complete in this genome):
(1) UMP <=> UDP. ATP + UMP <=> ADP + UDP (R00158, EC 2.7.4.22). Catalysed by uridylate kinase: pyrH (CSSP291_14670).
(2) UDP <=> UTP. ATP + UDP <=> ADP + UTP (R00156, EC 2.7.4.6). Catalysed by nucleoside-diphosphate kinase: ndk (CSSP291_03640).
(3) UTP => CTP. ATP + UTP + Ammonia <=> ADP + Orthophosphate + CTP (R00571, EC 6.3.4.2). Catalysed by CTP synthase: pyrG (CSSP291_02650). Alternatively: ATP + UTP + L-Glutamine + H2O <=> ADP + Orthophosphate + CTP + L-Glutamate (R00573, EC 6.3.4.2). Catalysed by CTP synthase: pyrG.
(4) CTP <=> CDP. ATP + CDP <=> ADP + CTP (R00570, EC 2.7.4.6). Catalysed by nucleoside-diphosphate kinase: ndk.

NAD biosynthesis, aspartate => quinolinate => NAD (module M00115, complete in this genome):
(1) L-Aspartate => Iminoaspartate. L-Aspartate + Oxygen <=> Iminoaspartate + Hydrogen peroxide (R00481, EC 1.4.3.16). Catalysed by L-aspartate oxidase: CSSP291_03380.
(2) Iminoaspartate => Quinolinate. Quinolinate + 2 H2O + Orthophosphate <=> Iminoaspartate + Glycerone phosphate (R04292, EC 2.5.1.72). Catalysed by quinolinate synthase: CSSP291_12300.
(3) Quinolinate => Nicotinate D-ribonucleotide. Nicotinate D-ribonucleotide + Diphosphate + CO2 <=> Quinolinate + 5-Phospho-alpha-D-ribose 1-diphosphate (R03348, EC 2.4.2.19). Catalysed by nicotinate-nucleotide pyrophosphorylase (carboxylating): CSSP291_14950.
(4) Nicotinate D-ribonucleotide => Deamino-NAD+. ATP + Nicotinate D-ribonucleotide <=> Diphosphate + Deamino-NAD+ (R03005, EC 2.7.7.18). Catalysed by nicotinate-nucleotide adenylyltransferase: nadD (CSSP291_12680).
(5) Deamino-NAD+ => NAD+. ATP + Deamino-NAD+ + Ammonia <=> AMP + Diphosphate + NAD+ (R00189, EC 6.3.1.5). Catalysed by NAD+ synthase: nadE (CSSP291_10190).

Pantothenate biosynthesis, valine/L-aspartate => pantothenate (module M00119, complete in this genome):
(1) L-Valine <=> 3-Methyl-2-oxobutanoic acid. L-Valine + 2-Oxoglutarate <=> 3-Methyl-2-oxobutanoic acid + L-Glutamate (R01214, EC 2.6.1.42). Catalysed by branched-chain amino acid aminotransferase: CSSP291_17525.
(2) 3-Methyl-2-oxobutanoic acid => 2-Dehydropantoate. 5,10-Methylenetetrahydrofolate + 3-Methyl-2-oxobutanoic acid + H2O <=> Tetrahydrofolate + 2-Dehydropantoate (R01226, EC 2.1.2.11). Catalysed by 3-methyl-2-oxobutanoate hydroxymethyltransferase: panB (CSSP291_14805).
(3) 2-Dehydropantoate => (R)-Pantoate. (R)-Pantoate + NADP+ <=> 2-Dehydropantoate + NADPH + H+ (R02472, EC 1.1.1.169). Catalysed by 2-dehydropantoate 2-reductase: CSSP291_13690.
(4) New starting compound: L-Aspartate => beta-Alanine. L-Aspartate <=> beta-Alanine + CO2 (R00489, EC 4.1.1.11). Catalysed by aspartate 1-decarboxylase: CSSP291_14815.
(5) (R)-Pantoate + beta-Alanine => Pantothenate. ATP + (R)-Pantoate + beta-Alanine <=> AMP + Diphosphate + Pantothenate (R02473, EC 6.3.2.1). Catalysed by pantoate--beta-alanine ligase: panC (CSSP291_14810).

Coenzyme A biosynthesis, pantothenate => CoA (module M00120, complete in this genome):
(1) Pantothenate => D-4'-Phosphopantothenate. ATP + Pantothenate <=> ADP + D-4'-Phosphopantothenate (R03018, EC 2.7.1.33). Catalysed by type I pantothenate kinase: CSSP291_17155.
(2) D-4'-Phosphopantothenate => (R)-4'-Phosphopantothenoyl-L-cysteine. CTP + D-4'-Phosphopantothenate + L-Cysteine <=> CMP + Diphosphate + (R)-4'-Phosphopantothenoyl-L-cysteine (R04231, EC 6.3.2.5). Catalysed by phosphopantothenoylcysteine decarboxylase / phosphopantothenate---cysteine ligase: CSSP291_18950.
(3) (R)-4'-Phosphopantothenoyl-L-cysteine => Pantetheine 4'-phosphate. (R)-4'-Phosphopantothenoyl-L-cysteine <=> Pantetheine 4'-phosphate + CO2 (R03269, EC 4.1.1.36). Catalysed by phosphopantothenoylcysteine decarboxylase / phosphopantothenate---cysteine ligase: CSSP291_18950.
(4) Pantetheine 4'-phosphate => Dephospho-CoA. ATP + Pantetheine 4'-phosphate <=> Diphosphate + Dephospho-CoA (R03035, EC 2.7.7.3). Catalysed by pantetheine-phosphate adenylyltransferase: coaD (CSSP291_18975).
(5) Dephospho-CoA => CoA. ATP + Dephospho-CoA <=> ADP + CoA (R00130, EC 2.7.1.24). Catalysed by dephospho-CoA kinase: coaE (CSSP291_14975).

Biotin biosynthesis, pimeloyl-ACP/CoA => biotin (module M00123, complete in this genome):
(1) Pimeloyl-[acyl-carrier protein] => 8-Amino-7-oxononanoate. Pimeloyl-[acyl-carrier protein] + L-Alanine <=> 8-Amino-7-oxononanoate + Acyl-carrier protein + CO2 (R10124, EC 2.3.1.47). Catalysed by 8-amino-7-oxononanoate synthase: CSSP291_12185.
(2) New starting compound: Pimeloyl-CoA => 8-Amino-7-oxononanoate. Pimeloyl-CoA + L-Alanine <=> 8-Amino-7-oxononanoate + CoA + CO2 (R03210, EC 2.3.1.47). Catalysed by 8-amino-7-oxononanoate synthase: CSSP291_12185.
(3) 8-Amino-7-oxononanoate => 7,8-Diaminononanoate. S-Adenosyl-L-methionine + 8-Amino-7-oxononanoate <=> S-Adenosyl-4-methylthio-2-oxobutanoate + 7,8-Diaminononanoate (R03231, EC 2.6.1.62). Catalysed by adenosylmethionine---8-amino-7-oxononanoate aminotransferase: CSSP291_12195.
(4) 7,8-Diaminononanoate => Dethiobiotin. ATP + 7,8-Diaminononanoate + CO2 <=> ADP + Orthophosphate + Dethiobiotin (R03182, EC 6.3.3.3). Catalysed by dethiobiotin synthetase: CSSP291_08475, CSSP291_12175.
(5) Dethiobiotin => Biotin. Dethiobiotin + Sulfur donor + 2 S-Adenosyl-L-methionine + 2 e- + 2 H+ <=> Biotin + 2 L-Methionine + 2 5'-Deoxyadenosine (R01078, EC 2.8.1.6). Catalysed by biotin synthase: CSSP291_12190.

Molybdenum cofactor biosynthesis, GTP => molybdenum cofactor (module M00880, complete in this genome):
(1) GTP => (8S)-3',8-Cyclo-7,8-dihydroguanosine 5'-triphosphate. GTP + S-Adenosyl-L-methionine + Reduced acceptor <=> (8S)-3',8-Cyclo-7,8-dihydroguanosine 5'-triphosphate + 5'-Deoxyadenosine + L-Methionine + Acceptor (R09394, EC 4.1.99.22). Catalysed by GTP 3',8-cyclase: moaA (CSSP291_12150).
(2) (8S)-3',8-Cyclo-7,8-dihydroguanosine 5'-triphosphate => Precursor Z. (8S)-3',8-Cyclo-7,8-dihydroguanosine 5'-triphosphate + H2O <=> Precursor Z + Diphosphate (R11372, EC 4.6.1.17). Catalysed by cyclic pyranopterin monophosphate synthase: CSSP291_12140.
(3) Precursor Z => Molybdopterin. Precursor Z + 2 Thiocarboxy-[sulfur-carrier protein] <=> Molybdopterin + 2 Sulfur-carrier protein (R09395, EC 2.8.1.12). Catalysed by molybdopterin synthase catalytic subunit: moaE (CSSP291_12130).
(4) Molybdopterin => Adenylated molybdopterin. ATP + Molybdopterin <=> Diphosphate + Adenylated molybdopterin (R09726, EC 2.7.7.75). Catalysed by molybdopterin adenylyltransferase: CSSP291_12145; molybdopterin adenylyltransferase: mogA (CSSP291_15405).
(5) Adenylated molybdopterin => Molybdoenzyme molybdenum cofactor. Adenylated molybdopterin + Molybdate <=> Molybdoenzyme molybdenum cofactor + AMP + H2O (R09735, EC 2.10.1.1). Catalysed by molybdopterin molybdotransferase: CSSP291_11715.

Adenine ribonucleotide biosynthesis, IMP => ADP,ATP (module M00049, complete in this genome):
(1) IMP => N6-(1,2-Dicarboxyethyl)-AMP. GTP + IMP + L-Aspartate <=> GDP + Orthophosphate + N6-(1,2-Dicarboxyethyl)-AMP (R01135, EC 6.3.4.4). Catalysed by adenylosuccinate synthase: CSSP291_00830.
(2) N6-(1,2-Dicarboxyethyl)-AMP => AMP. N6-(1,2-Dicarboxyethyl)-AMP <=> Fumarate + AMP (R01083, EC 4.3.2.2). Catalysed by adenylosuccinate lyase: CSSP291_10480.
(3) AMP => ADP. ATP + AMP <=> 2 ADP (R00127, EC 2.7.4.3). Catalysed by adenylate kinase: adk (CSSP291_13270).
(4) ADP => ATP. ATP + NDP <=> ADP + Nucleoside triphosphate (R00331, EC 2.7.4.6). Catalysed by nucleoside-diphosphate kinase: ndk.

Lipoic acid biosynthesis, plants and bacteria, octanoyl-ACP => dihydrolipoyl-E2/H (module M00881, complete in this genome):
(1) Octanoyl-[acp] => [Lipoyl-carrier protein E2]-N6-octanoyl-L-lysine. Octanoyl-[acp] + Lipoyl-carrier protein E2 <=> [Lipoyl-carrier protein E2]-N6-octanoyl-L-lysine + Acyl-carrier protein (R12427, EC 2.3.1.181). Catalysed by lipoyl(octanoyl) transferase: CSSP291_12720.
(2) [Lipoyl-carrier protein E2]-N6-octanoyl-L-lysine => Enzyme N6-(dihydrolipoyl)lysine. [Lipoyl-carrier protein E2]-N6-octanoyl-L-lysine + [Fe-S] cluster scaffold protein carrying a [4Fe-4S]2+ cluster + 2 S-Adenosyl-L-methionine + 2 Reduced [2Fe-2S] ferredoxin + 8 H+ <=> Enzyme N6-(dihydrolipoyl)lysine + [Fe-S] cluster scaffold protein + 2 Hydrogen sulfide + 4 Fe2+ + 2 L-Methionine + 2 5'-Deoxyadenosine + 2 Oxidized [2Fe-2S] ferredoxin (R12423, EC 2.8.1.8). Catalysed by lipoyl synthase: CSSP291_12730.
(3) From the substrate of step 1: Octanoyl-[acp] => [Glycine cleavage system H]-N6-octanoyl-L-lysine. Octanoyl-[acp] + Glycine cleavage system H <=> [Glycine cleavage system H]-N6-octanoyl-L-lysine + Acyl-carrier protein (R12428, EC 2.3.1.181). Catalysed by lipoyl(octanoyl) transferase: CSSP291_12720.
(4) [Glycine cleavage system H]-N6-octanoyl-L-lysine => Dihydrolipoylprotein. [Glycine cleavage system H]-N6-octanoyl-L-lysine + [Fe-S] cluster scaffold protein carrying a [4Fe-4S]2+ cluster + 2 S-Adenosyl-L-methionine + 2 Reduced [2Fe-2S] ferredoxin + 8 H+ <=> Dihydrolipoylprotein + [Fe-S] cluster scaffold protein + 2 Hydrogen sulfide + 4 Fe2+ + 2 L-Methionine + 2 5'-Deoxyadenosine + 2 Oxidized [2Fe-2S] ferredoxin (R12424, EC 2.8.1.8). Catalysed by lipoyl synthase: CSSP291_12730.

Glutathione biosynthesis, glutamate => glutathione (module M00118, complete in this genome):
(1) L-Glutamate => gamma-L-Glutamyl-L-cysteine. ATP + L-Glutamate + L-Cysteine <=> ADP + Orthophosphate + gamma-L-Glutamyl-L-cysteine (R00894, EC 6.3.2.2). Catalysed by glutamate---cysteine ligase: CSSP291_02900.
(2) gamma-L-Glutamyl-L-cysteine => Glutathione. ATP + gamma-L-Glutamyl-L-cysteine + Glycine <=> ADP + Orthophosphate + Glutathione (R00497, EC 6.3.2.3). Catalysed by glutathione synthase: CSSP291_02030.

C1-unit interconversion, prokaryotes (module M00140, partly present):
(1) Tetrahydrofolate => 5,10-Methylenetetrahydrofolate. 5,10-Methylenetetrahydrofolate + Glycine + H2O <=> Tetrahydrofolate + L-Serine (R00945, EC 2.1.2.1). Catalysed by glycine hydroxymethyltransferase: glyA (CSSP291_03505).
(2) 5,10-Methylenetetrahydrofolate <=> 5,10-Methenyltetrahydrofolate. 5,10-Methylenetetrahydrofolate + NADP+ <=> 5,10-Methenyltetrahydrofolate + NADPH (R01220, EC 1.5.1.5). Catalysed by methylenetetrahydrofolate dehydrogenase (NADP+) / methenyltetrahydrofolate cyclohydrolase: CSSP291_13105.
(3) 5,10-Methenyltetrahydrofolate <=> 10-Formyltetrahydrofolate. 5,10-Methenyltetrahydrofolate + H2O <=> 10-Formyltetrahydrofolate + H+ (R01655, EC 3.5.4.9). Catalysed by methylenetetrahydrofolate dehydrogenase (NADP+) / methenyltetrahydrofolate cyclohydrolase: CSSP291_13105.
(4) 10-Formyltetrahydrofolate => Tetrahydrofolate. Reaction R00943. No gene is listed for this step.

Further reactions:
- Cob(II)yrinate a,c diamide => Adenosyl cobyrinate a,c diamide. 2 ATP + 2 Cob(II)yrinate a,c diamide + [Reduced NADPH---hemoprotein reductase] <=> 2 Triphosphate + 2 Adenosyl cobyrinate a,c diamide + [Oxidized NADPH---hemoprotein reductase] (R12184, EC 2.5.1.17). Catalysed by cob(I)alamin adenosyltransferase: CSSP291_07565.
- Coproporphyrin III => Fe-coproporphyrin III. Fe-coproporphyrin III + 2 H+ <=> Coproporphyrin III + Fe2+ (R11329, EC 4.99.1.9). Catalysed by protoporphyrin/coproporphyrin ferrochelatase: hemH.
- D-Fructose 6-phosphate => D-Mannose 6-phosphate. D-Mannose 6-phosphate <=> D-Fructose 6-phosphate (R00772, EC 5.3.1.8). Catalysed by mannose-6-phosphate isomerase: CSSP291_08170, CSSP291_09395.
- D-Glucose 1-phosphate => UDP-glucose. UTP + D-Glucose 1-phosphate <=> Diphosphate + UDP-glucose (R00289, EC 2.7.7.9). Catalysed by UTP--glucose-1-phosphate uridylyltransferase: CSSP291_05600, CSSP291_07405.
- UDP-glucose => UDP-glucuronate. UDP-glucose + H2O + 2 NAD+ <=> UDP-glucuronate + 2 NADH + 2 H+ (R00286, EC 1.1.1.22). Catalysed by UDPglucose 6-dehydrogenase: CSSP291_07410.
- 8-Amino-7-(carboxyamino)nonanoate => Dethiobiotin. 8-Amino-7-(carboxyamino)nonanoate + ATP <=> Dethiobiotin + ADP + Orthophosphate (R12934, EC 6.3.3.3). Catalysed by dethiobiotin synthetase: CSSP291_08475, CSSP291_12175.
- Chorismate => 4-Amino-4-deoxychorismate. Chorismate + L-Glutamine <=> 4-Amino-4-deoxychorismate + L-Glutamate (R01716, EC 2.6.1.85). Catalysed by para-aminobenzoate synthetase component II: CSSP291_20145; para-aminobenzoate synthetase component I: CSSP291_07030.
- 4-Amino-4-deoxychorismate => 4-Aminobenzoate. 4-Amino-4-deoxychorismate <=> 4-Aminobenzoate + Pyruvate (R05553, EC 4.1.3.38). Catalysed by 4-amino-4-deoxychorismate lyase: CSSP291_10645.
- Phylloquinone => Phylloquinol. Phylloquinone + NADH + H+ <=> Phylloquinol + NAD+ (R03816, EC 1.6.5.2). Catalysed by NAD(P)H dehydrogenase (quinone): CSSP291_11035; NAD(P)H dehydrogenase (quinone): CSSP291_00960.
- Heme => Heme O. Heme + H2O + trans,trans-Farnesyl diphosphate <=> Heme O + Diphosphate (R07411, EC 2.5.1.141). Catalysed by heme o synthase: CSSP291_13675.
- GTP => 7,8-Dihydroneopterin 3'-triphosphate. GTP + H2O <=> 7,8-Dihydroneopterin 3'-triphosphate + Formate (R00424, EC 3.5.4.16). Catalysed by GTP cyclohydrolase IA: folE.
- 7,8-Dihydroneopterin 3'-triphosphate => 6-Pyruvoyltetrahydropterin. 7,8-Dihydroneopterin 3'-triphosphate <=> 6-Pyruvoyltetrahydropterin + Triphosphate (R04286, EC 4.2.3.12). Catalysed by 6-pyruvoyltetrahydropterin/6-carboxytetrahydropterin synthase: CSSP291_02690.
- 4-Methyl-5-(2-phosphooxyethyl)thiazole + 4-Amino-5-hydroxymethyl-2-methylpyrimidine diphosphate => Thiamin monophosphate. 4-Amino-5-hydroxymethyl-2-methylpyrimidine diphosphate + 4-Methyl-5-(2-phosphooxyethyl)thiazole <=> Diphosphate + Thiamin monophosphate (R03223, EC 2.5.1.3). Catalysed by thiamine-phosphate pyrophosphorylase: CSSP291_17065.
- Menaquinone => Menaquinol. Menaquinone + H+ + NADH <=> Menaquinol + NAD+ (R02964, EC 1.6.5.2). Catalysed by NAD(P)H dehydrogenase (quinone): CSSP291_11035; NAD(P)H dehydrogenase (quinone): CSSP291_00960.
- NAD+ => NADP+. ATP + NAD+ <=> ADP + NADP+ (R00104, EC 2.7.1.23). Catalysed by NAD+ kinase: ppnK (CSSP291_03200).
- Dihydrofolate <=> Folate. Dihydrofolate + NAD+ <=> Folate + NADH + H+ (R02235, EC 1.5.1.3). Catalysed by dihydrofolate reductase: folA.
- Folate => Tetrahydrofolate. Tetrahydrofolate + 2 NAD+ <=> Folate + 2 NADH + 2 H+ (R00937, EC 1.5.1.3). Catalysed by dihydrofolate reductase: folA.
- Tetrahydrofolate <=> THF-L-glutamate. ATP + Tetrahydrofolate + L-Glutamate <=> ADP + Orthophosphate + THF-L-glutamate (R00942, EC 6.3.2.17). Catalysed by dihydrofolate synthase / folylpolyglutamate synthase: CSSP291_04570.
- Folate => Tetrahydrofolate. Tetrahydrofolate + 2 NADP+ <=> Folate + 2 NADPH + 2 H+ (R00940, EC 1.5.1.3). Catalysed by dihydrofolate reductase: folA.
- Dihydrofolate <=> Folate. Dihydrofolate + NADP+ <=> Folate + NADPH + H+ (R02236, EC 1.5.1.3). Catalysed by dihydrofolate reductase: folA.
- UDP-glucuronate <=> UDP-D-galacturonate (R01385, EC 5.1.3.6). Catalysed by UDP-glucuronate 4-epimerase: CSSP291_07415.
- 4-Amino-5-hydroxymethyl-2-methylpyrimidine => 4-Amino-2-methyl-5-(phosphooxymethyl)pyrimidine. ATP + 4-Amino-5-hydroxymethyl-2-methylpyrimidine <=> ADP + 4-Amino-2-methyl-5-(phosphooxymethyl)pyrimidine (R03471, EC 2.7.1.49). Catalysed by hydroxymethylpyrimidine/phosphomethylpyrimidine kinase: CSSP291_05405.
- 5-(2-Hydroxyethyl)-4-methylthiazole => 4-Methyl-5-(2-phosphooxyethyl)thiazole. ATP + 5-(2-Hydroxyethyl)-4-methylthiazole <=> ADP + 4-Methyl-5-(2-phosphooxyethyl)thiazole (R04448, EC 2.7.1.50). Catalysed by hydroxyethylthiazole kinase: CSSP291_05400.
- Enzyme N6-(dihydrolipoyl)lysine <=> Enzyme N6-(lipoyl)lysine. Enzyme N6-(dihydrolipoyl)lysine + NAD+ <=> Enzyme N6-(lipoyl)lysine + NADH + H+ (R07618, EC 1.8.1.4). Catalysed by dihydrolipoyl dehydrogenase: CSSP291_14905.
- Pyridoxal <=> Pyridoxal phosphate. ATP + Pyridoxal <=> ADP + Pyridoxal phosphate (R00174, EC 2.7.1.35). Catalysed by pyridoxine kinase: CSSP291_09490.
- L-Methionine => S-Adenosyl-L-methionine. Orthophosphate + Diphosphate + S-Adenosyl-L-methionine <=> ATP + L-Methionine + H2O (R00177, EC 2.5.1.6). Catalysed by S-adenosylmethionine synthetase: CSSP291_02055.
- Nicotinamide => Nicotinate. Nicotinamide + H2O <=> Nicotinate + Ammonia (R01268, EC 3.5.1.19). Catalysed by nicotinamidase/pyrazinamidase: CSSP291_10280.
- Nicotinate => Nicotinate D-ribonucleotide. Nicotinate D-ribonucleotide + Diphosphate + ADP + Orthophosphate <=> Nicotinate + 5-Phospho-alpha-D-ribose 1-diphosphate + ATP + H2O + H+ (R01724, EC 6.3.4.21). Catalysed by nicotinate phosphoribosyltransferase: CSSP291_11240.
- Cob(I)alamin => Cobamide coenzyme. ATP + Cob(I)alamin <=> Triphosphate + Cobamide coenzyme (R01492, EC 2.5.1.17). Catalysed by cob(I)alamin adenosyltransferase: CSSP291_07565.
- Pyridoxine <=> Pyridoxine phosphate. ATP + Pyridoxine <=> ADP + Pyridoxine phosphate (R01909, EC 2.7.1.35). Catalysed by pyridoxine kinase: CSSP291_09490.
- L-Cysteine => [Enzyme]-S-sulfanylcysteine. [Enzyme]-cysteine + L-Cysteine <=> [Enzyme]-S-sulfanylcysteine + L-Alanine (R07460, EC 2.8.1.7). Catalysed by cysteine desulfurase: CSSP291_03555.
- Octanoic acid => [Lipoyl-carrier protein E2]-N6-octanoyl-L-lysine. ATP + Octanoic acid + Lipoyl-carrier protein E2 <=> [Lipoyl-carrier protein E2]-N6-octanoyl-L-lysine + AMP + Diphosphate (R12429, EC 6.3.1.20). Catalysed by lipoate---protein ligase: lplA (CSSP291_15580).
- 7,8-Dihydrobiopterin => Tetrahydrobiopterin. Tetrahydrobiopterin + NADP+ <=> 7,8-Dihydrobiopterin + NADPH + H+ (R11765, EC 1.5.1.3). Catalysed by dihydrofolate reductase: folA.
- THF-polyglutamate <=> THF-polyglutamate. ATP + THF-polyglutamate(n) + L-Glutamate <=> ADP + Orthophosphate + THF-polyglutamate(n+1) (R04241, EC 6.3.2.17). Catalysed by dihydrofolate synthase / folylpolyglutamate synthase: CSSP291_04570.

Other genes on the map:
- CSSP291_16480: lipid carrier protein [K24843]

Modules complete in this genome:
- Riboflavin biosynthesis, plants and bacteria, GTP => riboflavin/FMN/FAD (M00125)
- Tetrahydrofolate biosynthesis, GTP => THF (M00126)
- Thiamine biosynthesis, prokaryotes, AIR (+ DXP/tyrosine) => TMP/TPP (M00127)
- Adenine ribonucleotide biosynthesis, IMP => ADP,ATP (M00049)
- De novo pyrimidine biosynthesis, glutamine (+ PRPP) => UMP (M00051)
- Pyrimidine ribonucleotide biosynthesis, UMP => UDP/UTP,CDP/CTP (M00052)
- NAD biosynthesis, aspartate => quinolinate => NAD (M00115)
- Menaquinone biosynthesis, chorismate (+ polyprenyl-PP) => menaquinol (M00116)
- Ubiquinone biosynthesis, prokaryotes, chorismate (+ polyprenyl-PP) => ubiquinol (M00117)
- Glutathione biosynthesis, glutamate => glutathione (M00118)
- Pantothenate biosynthesis, valine/L-aspartate => pantothenate (M00119)
- Coenzyme A biosynthesis, pantothenate => CoA (M00120)
- Heme biosynthesis, plants and bacteria, glutamate => heme (M00121)
- Biotin biosynthesis, pimeloyl-ACP/CoA => biotin (M00123)
- Pyridoxal phosphate biosynthesis, erythrose-4P => pyridoxal-P (M00124)
- Pimeloyl-ACP biosynthesis, BioC-BioH pathway, malonyl-ACP => pimeloyl-ACP (M00572)
- Siroheme biosynthesis, glutamyl-tRNA => siroheme (M00846)
- Lipoic acid biosynthesis, plants and bacteria, octanoyl-ACP => dihydrolipoyl-E2/H (M00881)
- Molybdenum cofactor biosynthesis, GTP => molybdenum cofactor (M00880)
- Ubiquinone biosynthesis, O2-independent, prokaryotes, chorismate (+ polyprenyl-PP) => ubiquinol (M00989)
